Zymomonas mobilis subsp. mobilis ZM4 (ModelSEED/ProjectNotebooks), a genome-scale metabolic model of Zymomonas mobilis subsp. mobilis ZM4 = ATCC 31821: subsystems with one or two reactions
The model file names no subsystems; reactions are grouped by the subsystem or pathway that their identifiers have in BiGG, VMH, KEGG or MetaCyc, so a group may be only a fragment of its pathway.

- 2-Oxo-6-aminocaproate -> H+ + delta1-Piperideine-2-carboxylate + H2O in the cytosol. 6-Amino-2-oxohexanoate cyclation, spontaneous (no gene).
- H+ + L-Lysine -> Cadaverine + CO2 in the cytosol. L-Lysine carboxy-lyase (EC 4.1.1.18), encoded by peg_1858.
Subsystem: Lysine degradation

- L-Aspartate4-semialdehyde + Pyruvate -> H+ + Dihydrodipicolinate + 2 H2O in the cytosol. L-Aspartate-4-semialdehyde hydro-lyase (adding pyruvate and (EC 4.2.1.52), encoded by peg_1265 or peg_1216.
Subsystem: L-lysine biosynthesis I

- D-fructose-1,6-bisphosphate <-> Glyceraldehyde3-phosphate + Glycerone-phosphate in the cytosol. D-Fructose-1,6-bisphosphate D-glyceraldehyde-3-phosphate-lyase (EC 4.1.2.13), encoded by peg_675.
- D-fructose-1,6-bisphosphate + H2O -> D-fructose-6-phosphate + H+ + Phosphate in the cytosol. D-Fructose-1,6-bisphosphate 1-phosphohydrolase (EC 3.1.3.11), encoded by peg_978.
Subsystem: Methane metabolism

- D-fructose-6-phosphate + Glyceraldehyde3-phosphate <-> D-Xylulose5-phosphate + D-Erythrose4-phosphate in the cytosol. D-Fructose 6-phosphate:D-glyceraldehyde-3-phosphate glycolaldehyde (EC 2.2.1.1), encoded by peg_672.
- Sedoheptulose 1,7-bisphosphate <-> D-Erythrose4-phosphate + Glycerone-phosphate in the cytosol. Sedoheptulose 1,7-bisphosphate D-glyceraldehyde-3-phosphate-lyase (EC 4.1.2.-, 4.1.2.13), encoded by peg_675.
Subsystem: Carbon fixation in photosynthetic organisms

- 2-Aminoadipate 6-semialdehyde -> H+ + delta1-Piperideine-6-L-carboxylate + H2O in the cytosol. 2-Aminoadipate 6-semialdehyde (EC 1.4.1.18), spontaneous (no gene).
Subsystem: Tropane, piperidine and pyridine alkaloid biosynthesis

- Isopentenyldiphosphate + Farnesyldiphosphate -> PPi + trans,trans,cis-Geranylgeranyl diphosphate in the cytosol. Farnesyl diphosphate:Isopentenyl diphosphate farnesyl transferase (EC 2.5.1.-), encoded by peg_345.
Subsystem: rubber biosynthesis

- Glycerol + NAD <-> H+ + D-Glyceraldehyde + NADH in the cytosol. Glycerol:NAD+ oxidoreductase (EC 1.1.1.-, 1.1.1.1, 1.1.1.21), encoded by peg_70 or peg_428.
- D-Glyceraldehyde + NAD + H2O <-> 2 H+ + NADH + Glycerate in the cytosol. D-Glyceraldehyde:NAD+ oxidoreductase (EC 1.2.1.3), encoded by GAP.
Subsystem: Glycerolipid metabolism

- CoA + 4MOP + NAD <-> NADH + Isovaleryl-CoA + CO2 in the cytosol. 4-Methyl-2-oxopentanoate:NAD+ oxidoreductase (EC 1.2.1.25), encoded by GAP.
Subsystem: L-leucine degradation I

- 6-Phosphosucrose + H2O <-> D-glucose-6-phosphate + D-Fructose in the cytosol. Sucrose 6-phosphate fructohydrolase (EC 3.2.1.26), encoded by peg_1780.
Subsystem: Starch and sucrose metabolism

- H+ + L-Aspartate -> beta-Alanine + CO2 in the cytosol. L-Aspartate 1-carboxy-lyase (EC 4.1.1.11, 4.1.1.15), encoded by GAP.
- beta-Alanine + Pantoate + ATP -> PPi + PAN + AMP in the cytosol. (R)-Pantoate:beta-alanine ligase (AMP-forming) (EC 6.3.2.1), encoded by peg_1383.
Subsystem: beta-Alanine metabolism

- L-Glutamate + L-3-Cyanoalanine <-> gamma-Glutamyl-beta-cyanoalanine + H2O in the cytosol. (5-Glutamyl)-peptide:amino-acid 5-glutamyltransferase (EC 2.3.2.2), encoded by peg_225.
Subsystem: Cyanoamino acid metabolism

- Muconolactone <-> H+ + cis,cis-Muconate in the cytosol. 2,5-Dihydro-5-oxofuran-2-acetate lyase (decyclizing) (EC 5.5.1.1), encoded by peg_421.
Subsystem: catechol degradation to beta-ketoadipate

- kdo2-lipid a + ADP-L-glycero-D-manno-heptose <-> heptosyl-kdo2-lipidA + ADP in the cytosol. heptosyltransferase I (LPS core synthesis) (EC 2.4.-.-), encoded by INITIAL.
- heptosyl-kdo2-lipidA + ADP-L-glycero-D-manno-heptose <-> heptosyl-heptosyl-kdo2-lipidA + ADP in the cytosol. heptosyltransferase II (LPS core synthesis) (EC 2.-.-.-), encoded by INITIAL.
Subsystem: Lipid A-core biosynthesis (E. coli K-12)

- Isochorismate + H2O -> 2,3-Dihydro-2,3-dihydroxybenzoate_C7H7O4 + Pyruvate in the cytosol. Isochorismate pyruvate-hydrolase (EC 3.3.2.1), encoded by peg_1490.
Subsystem: Biosynthesis of siderophore group nonribosomal peptides

- H2O + 4-Nitrophenyl phosphate -> H+ + Phosphate + PNP in the cytosol. 4-Nitrophenyl phosphate phosphohydrolase (EC 3.1.3.1, 3.1.3.2, 3.1.3.41), encoded by peg_1776.
Subsystem: Aminobenzoate degradation

- H+ + NADH + Ubiquinone-8 -> NAD + Ubiquinol-8 in the cytosol. NADH dehydrogenase (ubiquinone-8 ) (EC 1.6.5.2, 1.6.5.3, 1.6.5.9), encoded by peg_19.
Subsystem: aerobic respiration I (cytochrome c)

- CoA + 2-Oxobutyrate <-> Propionyl-CoA + Formate in the cytosol. Acetyl-CoA:formate C-acetyltransferase (EC 2.3.1.-, 2.3.1.54), encoded by peg_85.
Subsystem: Propanoate metabolism

- 3-oxoadipate-enol-lactone + H2O -> H+ + 3-Oxoadipate in the cytosol. 4-Carboxymethylbut-3-en-4-olide enol-lactonohydrolase (EC 3.1.1.24), encoded by peg_549.
Subsystem: Benzoate degradation

- Isopentenyldiphosphate + Geranylgeranyl diphosphate -> PPi + pendp in the cytosol. GGTT (EC 2.5.1.81), encoded by peg_1657 or peg_1060.
Subsystem: ophiobolin F biosynthesis

- D-Lactate + Ubiquinone-8 <-> Pyruvate + Ubiquinol-8 in the cytosol. D-lactate dehydrogenase (EC 1.1.-.-, 1.1.2.4, 1.1.5.-), encoded by peg_752.
Subsystem: superpathway of methylglyoxal degradation

- S-Dihydroorotate + Ubiquinone-8 -> Orotate + Ubiquinol-8 in the cytosol. dihydoorotic acid dehydrogenase (quinone8) (EC 1.3.3.1, 1.3.5.2), encoded by peg_616.
Subsystem: superpathway of histidine, purine, and pyrimidine biosynthesis

- H+ + Farnesylfarnesylgeraniol + 1-4-Dihydroxy-2-naphthoate -> PPi + 2-Demethylmenaquinol 8 + CO2 in the cytosol. 1,4-dihydroxy-2-naphthoate octaprenyltransferase (EC 2.5.1.74), encoded by INITIAL.
- GTP + H2O -> H+ + 7,8-Dihydroneopterin 3'-triphosphate + Formate in the cytosol. GTP 7,8-8,9-dihydrolase (EC 3.5.4.16), encoded by peg_422.
Subsystem: superpathway of chorismate metabolism

- L-Alanine <-> D-Alanine in the cytosol. L-Alanine racemase (EC 5.1.1.1), encoded by peg_66.
- 2 D-Alanine + ATP -> H+ + Phosphate + ADP + Ala-Ala in the cytosol. D-AlanineD-Alanine ligase (ADP-forming) (EC 6.3.2.4), encoded by peg_1566.
Subsystem: D-Alanine metabolism

- NADP + D-glucose-6-phosphate <-> H+ + NADPH + 6-phospho-D-glucono-1-5-lactone in the cytosol. D-Glucose-6-phosphate:NADP+ 1-oxoreductase (EC 1.1.1.363, 1.1.1.49), encoded by peg_863.
Subsystem: pentose phosphate pathway (oxidative branch) I

- trdrd + 3-phosphoadenylylsulfate -> Sulfite + Adenosine 3-5-bisphosphate + trdox in the cytosol. adenosine 3',5'-bisphosphate,sulfite:oxidized-thioredoxin oxidoreductase (EC 1.8.4.8), encoded by peg_503.
- 4 H+ + 3 NADPH + Sulfite -> 3 NADP + 3 H2O + H2S in the cytosol. hydrogen-sulfide:NADP+ oxidoreductase (EC 1.8.1.2, 1.8.2.2), encoded by peg_504 and peg_505.
Subsystem: Sulfur metabolism

- UTP + Glucose-1-phosphate <-> PPi + UDP-glucose in the cytosol. UTP:alpha-D-glucose-1-phosphate uridylyltransferase (EC 2.7.7.9), encoded by peg_1752.
- UDP-glucose + 2 NAD + H2O <-> 3 H+ + 2 NADH + UDPglucuronate in the cytosol. UDPglucose:NAD+ oxidoreductase (EC 1.1.1.22), encoded by peg_1551.
Subsystem: Pentose and glucuronate interconversions

- 2 O2- -> H2O2 + O2 in the cytosol. Superoxide:superoxide oxidoreductase (EC 1.15.1.1), encoded by peg_1933.
Subsystem: superoxide radicals degradation

- H+ + ocdca + CoA + ATP -> PPi + strcoa + AMP in the cytosol. fatty-acid--CoA ligase (octadecanoate) (EC 6.2.1.3), encoded by peg_1200.
- H+ + CoA + ATP + Myristic acid -> PPi + Myristoyl-CoA + AMP in the cytosol. fatty-acid--CoA ligase (tetradecanoate) (EC 6.2.1.3), encoded by peg_1200.
Subsystem: long-chain fatty acid activation

- strcoa + Glycerol-3-phosphate -> 1-octadecanoyl-sn-glycerol 3-phosphate + CoA in the cytosol. stearoyl-glycerol-3-phosphate O-acyltransferase (EC 2.3.1.15), encoded by peg_388 and peg_1312.
Subsystem: superpathway of phospholipid biosynthesis I (bacteria)

- Inositol 1-phosphate + H2O -> H+ + L-Inositol + Phosphate in the cytosol. myo-Inositol 1-phosphate phosphahydrolase (EC 3.1.3.25), encoded by peg_825.
- H2O + Inositol 4-phosphate -> H+ + L-Inositol + Phosphate in the cytosol. myo-Inositol 4-phosphate phosphahydrolase (EC 3.1.3.25), encoded by peg_825.
Subsystem: Inositol phosphate metabolism

- D-mannose-6-phosphate <-> D-Mannose1-phosphate in the cytosol. D-Mannose 6-phosphate 1,6-phosphomutase (EC 5.4.2.8), encoded by peg_835.
- GDP + D-Mannose1-phosphate <-> H+ + Phosphate + GDP-mannose in the cytosol. GDP:D-mannose-1-phosphate guanylyltransferase (EC 2.7.7.22), encoded by peg_425.
Subsystem: Fructose and mannose metabolism

- Melitose + H2O <-> D-Fructose + Melibiose in the cytosol. Raffinose fructohydrolase (EC 3.2.1.26), encoded by peg_1780.
Subsystem: Galactose metabolism

- D-Arabinose5-phosphate <-> D-Ribulose5-phosphate in the cytosol. D-Arabinose-5-phosphate ketol-isomerase (EC 5.3.1.13), encoded by GAP.
Subsystem: superpathway of (Kdo)2-lipid A biosynthesis

- 2-Oxoglutarate + L-Phenylalanine <-> Phenylpyruvate + L-Glutamate in the cytosol. L-Phenylalanine:2-oxoglutarate aminotransferase (EC 2.6.1.1, 2.6.1.5, 2.6.1.57), encoded by peg_1058 or peg_1056 or peg_917.
Subsystem: Phenylalanine metabolism

- 4 H+ [extracellular space] + Phosphate [cytosol] + ADP [cytosol] <-> 3 H+ [cytosol] + H2O [cytosol] + ATP [cytosol]. ATP synthase (four protons for one ATP) (EC 3.6.3.14, 7.1.2.2), encoded by peg_1164 and peg_1163 and peg_738 and peg_1167 and peg_734 and peg_735 and peg_736 and peg_737.
Subsystem: ATP biosynthesis

- PPi + H2O -> 2 H+ + 2 Phosphate in the cytosol. Pyrophosphate phosphohydrolase (EC 3.6.1.1), encoded by peg_1414.
Subsystem: (aminomethyl)phosphonate degradation

- H+ + L-2-Amino-acetoacetate -> Aminoacetone + CO2 in the cytosol. L-2-amino-3-oxobutanoate decarboxylation (spontaneous), spontaneous (no gene).
Subsystem: aminopropanol phosphate biosynthesis II

- CoA + NAD + 3MOP <-> NADH + 2-Methylbutyryl-CoA + CO2 in the cytosol. (S)-3-methyl-2-oxopentanoate:NAD+ 2-oxidoreductase (EC 1.2.1.-, 1.2.1.25), encoded by GAP.
Subsystem: L-isoleucine degradation I